Reactions with no subsystem in Saccharomyces cerevisiae S288C (part 59 of 128)
Subsystem of modelSCE_SOD (edkerk/pcSecYeastSpecies), a genome-scale metabolic model of Saccharomyces cerevisiae S288C. It holds 21258 reactions and 874 genes.

- 560 H2O + 560 ATP + YHR169W_subunit -> 560 H+ + 560 phosphate + 23 L-glutamate + 14 L-methionine + 39 L-alanine + 23 L-glutamine + 560 ADP + 22 L-aspartate + 23 L-glycine + 29 L-arginine + 12 L-asparagine + 28 L-serine + 4 L-cysteine + 9 L-histidine + 33 L-isoleucine + 18 L-proline + 34 L-threonine + 2 L-tryptophan + 7 L-tyrosine + 39 L-leucine + 32 L-lysine + 13 L-phenylalanine + 28 L-valine in the cytoplasm. r_YHR169W_subunit_degradation, no gene assigned.
- 747 H2O + 747 ATP + YHR196W_subunit -> 747 H+ + 747 phosphate + 55 L-glutamate + 8 L-methionine + 22 L-alanine + 24 L-glutamine + 747 ADP + 47 L-aspartate + 20 L-glycine + 11 L-arginine + 39 L-asparagine + 55 L-serine + 6 L-cysteine + 10 L-histidine + 50 L-isoleucine + 16 L-proline + 28 L-threonine + 8 L-tryptophan + 13 L-tyrosine + 55 L-leucine + 55 L-lysine + 17 L-phenylalanine + 37 L-valine in the cytoplasm. r_YHR196W_subunit_degradation, no gene assigned.
- 991 H2O + 991 ATP + YHR197W_subunit -> 991 H+ + 991 phosphate + 73 L-glutamate + 12 L-methionine + 28 L-alanine + 26 L-glutamine + 991 ADP + 32 L-aspartate + 28 L-glycine + 24 L-arginine + 43 L-asparagine + 66 L-serine + 9 L-cysteine + 18 L-histidine + 66 L-isoleucine + 34 L-proline + 42 L-threonine + 6 L-tryptophan + 15 L-tyrosine + 99 L-leucine + 59 L-lysine + 37 L-phenylalanine + 47 L-valine in the cytoplasm. r_YHR197W_subunit_degradation, no gene assigned.
- 937 H2O + 937 ATP + YIL091C_subunit -> 937 H+ + 937 phosphate + 57 L-glutamate + 10 L-methionine + 23 L-alanine + 31 L-glutamine + 937 ADP + 65 L-aspartate + 36 L-glycine + 47 L-arginine + 37 L-asparagine + 58 L-serine + 3 L-cysteine + 18 L-histidine + 57 L-isoleucine + 25 L-proline + 27 L-threonine + 2 L-tryptophan + 35 L-tyrosine + 51 L-leucine + 63 L-lysine + 36 L-phenylalanine + 41 L-valine in the cytoplasm. r_YIL091C_subunit_degradation, no gene assigned.
- 166 H2O + 166 ATP + YIL148W_subunit -> 166 H+ + 166 phosphate + 6 L-glutamate + 2 L-methionine + 5 L-alanine + 7 L-glutamine + 166 ADP + 7 L-aspartate + 7 L-glycine + 10 L-arginine + 5 L-asparagine + 8 L-serine + 5 L-cysteine + 2 L-histidine + 9 L-isoleucine + 6 L-proline + 9 L-threonine + 3 L-tyrosine + 14 L-leucine + 17 L-lysine + 2 L-phenylalanine + 5 L-valine in the cytoplasm. r_YIL148W_subunit_degradation, no gene assigned.
- 473 H2O + 473 ATP + YIR026C_subunit -> 473 H+ + 473 phosphate + 24 L-glutamate + 10 L-methionine + 19 L-alanine + 17 L-glutamine + 473 ADP + 20 L-aspartate + 22 L-glycine + 16 L-arginine + 16 L-asparagine + 33 L-serine + 9 L-cysteine + 10 L-histidine + 23 L-isoleucine + 19 L-proline + 12 L-threonine + 4 L-tryptophan + 10 L-tyrosine + 28 L-leucine + 31 L-lysine + 20 L-phenylalanine + 22 L-valine in the cytoplasm. r_YIR026C_subunit_degradation, no gene assigned.
- 865 H2O + 865 ATP + YJL010C_subunit -> 865 H+ + 865 phosphate + 62 L-glutamate + 18 L-methionine + 32 L-alanine + 28 L-glutamine + 865 ADP + 37 L-aspartate + 21 L-glycine + 38 L-arginine + 30 L-asparagine + 51 L-serine + 5 L-cysteine + 15 L-histidine + 40 L-isoleucine + 19 L-proline + 35 L-threonine + 7 L-tryptophan + 22 L-tyrosine + 72 L-leucine + 64 L-lysine + 33 L-phenylalanine + 38 L-valine in the cytoplasm. r_YJL010C_subunit_degradation, no gene assigned.
- 1001 H2O + 1001 ATP + YJL033W_subunit -> 1001 H+ + 1001 phosphate + 66 L-glutamate + 19 L-methionine + 53 L-alanine + 40 L-glutamine + 1001 ADP + 56 L-aspartate + 39 L-glycine + 37 L-arginine + 20 L-asparagine + 52 L-serine + 5 L-cysteine + 16 L-histidine + 46 L-isoleucine + 28 L-proline + 44 L-threonine + 2 L-tryptophan + 18 L-tyrosine + 76 L-leucine + 84 L-lysine + 30 L-phenylalanine + 40 L-valine in the cytoplasm. r_YJL033W_subunit_degradation, no gene assigned.
- 1394 H2O + 1394 ATP + YJL050W_subunit -> 1394 H+ + 1394 phosphate + 99 L-glutamate + 33 L-methionine + 61 L-alanine + 34 L-glutamine + 1394 ADP + 66 L-aspartate + 59 L-glycine + 58 L-arginine + 49 L-asparagine + 66 L-serine + 12 L-cysteine + 24 L-histidine + 73 L-isoleucine + 46 L-proline + 47 L-threonine + 8 L-tryptophan + 30 L-tyrosine + 94 L-leucine + 91 L-lysine + 42 L-phenylalanine + 82 L-valine in the cytoplasm. r_YJL050W_subunit_degradation, no gene assigned.
- 772 H2O + 772 ATP + YJL069C_subunit -> 772 H+ + 772 phosphate + 39 L-glutamate + 10 L-methionine + 27 L-alanine + 27 L-glutamine + 772 ADP + 49 L-aspartate + 38 L-glycine + 20 L-arginine + 43 L-asparagine + 56 L-serine + 6 L-cysteine + 17 L-histidine + 33 L-isoleucine + 21 L-proline + 42 L-threonine + 10 L-tryptophan + 15 L-tyrosine + 53 L-leucine + 34 L-lysine + 21 L-phenylalanine + 34 L-valine in the cytoplasm. r_YJL069C_subunit_degradation, no gene assigned.
- 2299 H2O + 2299 ATP + YJL109C_subunit -> 2299 H+ + 2299 phosphate + 126 L-glutamate + 25 L-methionine + 95 L-alanine + 48 L-glutamine + 2299 ADP + 83 L-aspartate + 41 L-glycine + 69 L-arginine + 103 L-asparagine + 187 L-serine + 16 L-cysteine + 23 L-histidine + 141 L-isoleucine + 45 L-proline + 116 L-threonine + 10 L-tryptophan + 44 L-tyrosine + 257 L-leucine + 127 L-lysine + 95 L-phenylalanine + 119 L-valine in the cytoplasm. r_YJL109C_subunit_degradation, no gene assigned.
- 770 H2O + 770 ATP + YJR002W_subunit -> 770 H+ + 770 phosphate + 80 L-glutamate + 10 L-methionine + 38 L-alanine + 20 L-glutamine + 770 ADP + 60 L-aspartate + 20 L-glycine + 27 L-arginine + 27 L-asparagine + 64 L-serine + L-cysteine + 6 L-histidine + 30 L-isoleucine + 21 L-proline + 24 L-threonine + 3 L-tryptophan + 11 L-tyrosine + 47 L-leucine + 57 L-lysine + 15 L-phenylalanine + 33 L-valine in the cytoplasm. r_YJR002W_subunit_degradation, no gene assigned.
- 1526 H2O + 1526 ATP + YJR041C_subunit -> 1526 H+ + 1526 phosphate + 81 L-glutamate + 20 L-methionine + 62 L-alanine + 41 L-glutamine + 1526 ADP + 62 L-aspartate + 26 L-glycine + 34 L-arginine + 72 L-asparagine + 109 L-serine + 22 L-cysteine + 31 L-histidine + 105 L-isoleucine + 31 L-proline + 61 L-threonine + 9 L-tryptophan + 41 L-tyrosine + 154 L-leucine + 90 L-lysine + 76 L-phenylalanine + 48 L-valine in the cytoplasm. r_YJR041C_subunit_degradation, no gene assigned.
- 306 H2O + 306 ATP + YKL009W_subunit -> 306 H+ + 306 phosphate + 22 L-glutamate + 6 L-methionine + 11 L-alanine + 7 L-glutamine + 306 ADP + 13 L-aspartate + 12 L-glycine + 15 L-arginine + 8 L-asparagine + 17 L-serine + 2 L-cysteine + 2 L-histidine + 14 L-isoleucine + 10 L-proline + 17 L-threonine + 2 L-tryptophan + 11 L-tyrosine + 20 L-leucine + 23 L-lysine + 7 L-phenylalanine + 18 L-valine in the cytoplasm. r_YKL009W_subunit_degradation, no gene assigned.
- 1927 H2O + 1927 ATP + YKL010C_subunit -> 1927 H+ + 1927 phosphate + 128 L-glutamate + 34 L-methionine + 66 L-alanine + 38 L-glutamine + 1927 ADP + 112 L-aspartate + 78 L-glycine + 71 L-arginine + 73 L-asparagine + 139 L-serine + 23 L-cysteine + 34 L-histidine + 110 L-isoleucine + 44 L-proline + 78 L-threonine + 7 L-tryptophan + 43 L-tyrosine + 167 L-leucine + 79 L-lysine + 77 L-phenylalanine + 83 L-valine in the cytoplasm. r_YKL010C_subunit_degradation, no gene assigned.
- 2293 H2O + 2293 ATP + YKL014C_subunit -> 2293 H+ + 2293 phosphate + 117 L-glutamate + 38 L-methionine + 68 L-alanine + 57 L-glutamine + 2293 ADP + 88 L-aspartate + 52 L-glycine + 64 L-arginine + 126 L-asparagine + 173 L-serine + 15 L-cysteine + 25 L-histidine + 152 L-isoleucine + 51 L-proline + 105 L-threonine + 25 L-tryptophan + 68 L-tyrosine + 211 L-leucine + 139 L-lysine + 94 L-phenylalanine + 97 L-valine in the cytoplasm. r_YKL014C_subunit_degradation, no gene assigned.
- 608 H2O + 608 ATP + YKL021C_subunit -> 608 H+ + 608 phosphate + 35 L-glutamate + 10 L-methionine + 22 L-alanine + 12 L-glutamine + 608 ADP + 31 L-aspartate + 24 L-glycine + 22 L-arginine + 23 L-asparagine + 37 L-serine + 8 L-cysteine + 17 L-histidine + 31 L-isoleucine + 9 L-proline + 27 L-threonine + 6 L-tryptophan + 13 L-tyrosine + 42 L-leucine + 50 L-lysine + 21 L-phenylalanine + 29 L-valine in the cytoplasm. r_YKL021C_subunit_degradation, no gene assigned.
- 955 H2O + 955 ATP + YKL078W_subunit -> 955 H+ + 955 phosphate + 51 L-glutamate + 18 L-methionine + 41 L-alanine + 29 L-glutamine + 955 ADP + 35 L-aspartate + 42 L-glycine + 47 L-arginine + 29 L-asparagine + 64 L-serine + 13 L-cysteine + 10 L-histidine + 50 L-isoleucine + 29 L-proline + 39 L-threonine + 5 L-tryptophan + 24 L-tyrosine + 72 L-leucine + 55 L-lysine + 25 L-phenylalanine + 58 L-valine in the cytoplasm. r_YKL078W_subunit_degradation, no gene assigned.
- 564 H2O + 564 ATP + YKL082C_subunit -> 564 H+ + 564 phosphate + 55 L-glutamate + 12 L-methionine + 28 L-alanine + 21 L-glutamine + 564 ADP + 36 L-aspartate + 18 L-glycine + 32 L-arginine + 16 L-asparagine + 29 L-serine + 2 L-histidine + 21 L-isoleucine + 12 L-proline + 11 L-threonine + 3 L-tryptophan + 4 L-tyrosine + 30 L-leucine + 84 L-lysine + 7 L-phenylalanine + 14 L-valine in the cytoplasm. r_YKL082C_subunit_degradation, no gene assigned.
- 325 H2O + 325 ATP + YKL099C_subunit -> 325 H+ + 325 phosphate + 18 L-glutamate + 9 L-methionine + 9 L-alanine + 20 L-glutamine + 325 ADP + 15 L-aspartate + 7 L-glycine + 21 L-arginine + 10 L-asparagine + 23 L-serine + 9 L-histidine + 7 L-isoleucine + 3 L-proline + 11 L-threonine + L-tryptophan + 5 L-tyrosine + 22 L-leucine + 41 L-lysine + 9 L-phenylalanine + 11 L-valine in the cytoplasm. r_YKL099C_subunit_degradation, no gene assigned.
- 555 H2O + 555 ATP + YKL172W_subunit -> 555 H+ + 555 phosphate + 70 L-glutamate + 9 L-methionine + 28 L-alanine + 20 L-glutamine + 555 ADP + 34 L-aspartate + 16 L-glycine + 27 L-arginine + 14 L-asparagine + 30 L-serine + 11 L-histidine + 8 L-isoleucine + 8 L-proline + 14 L-threonine + L-tryptophan + 5 L-tyrosine + 30 L-leucine + 70 L-lysine + 12 L-phenylalanine + 21 L-valine in the cytoplasm. r_YKL172W_subunit_degradation, no gene assigned.
- 239 H2O + 239 ATP + YKL186C_subunit -> 239 H+ + 239 phosphate + 2 L-glutamate + 8 L-methionine + 11 L-alanine + 13 L-glutamine + 239 ADP + 13 L-aspartate + 10 L-glycine + 8 L-arginine + 23 L-asparagine + 7 L-serine + 3 L-cysteine + 3 L-histidine + 13 L-isoleucine + 11 L-proline + 12 L-threonine + 2 L-tryptophan + 4 L-tyrosine + 12 L-leucine + 8 L-lysine + 11 L-phenylalanine + 11 L-valine in the cytoplasm. r_YKL186C_subunit_degradation, no gene assigned.
- 964 H2O + 964 ATP + YKR024C_subunit -> 964 H+ + 964 phosphate + 42 L-glutamate + 19 L-methionine + 42 L-alanine + 25 L-glutamine + 964 ADP + 44 L-aspartate + 47 L-glycine + 40 L-arginine + 38 L-asparagine + 62 L-serine + 9 L-cysteine + 27 L-histidine + 45 L-isoleucine + 27 L-proline + 47 L-threonine + 4 L-tryptophan + 16 L-tyrosine + 68 L-leucine + 68 L-lysine + 31 L-phenylalanine + 42 L-valine in the cytoplasm. r_YKR024C_subunit_degradation, no gene assigned.
- 356 H2O + 356 ATP + YKR060W_subunit -> 356 H+ + 356 phosphate + 15 L-glutamate + 6 L-methionine + 7 L-alanine + 11 L-glutamine + 356 ADP + 16 L-aspartate + 11 L-glycine + 16 L-arginine + 17 L-asparagine + 21 L-serine + 4 L-cysteine + 6 L-histidine + 30 L-isoleucine + 12 L-proline + 12 L-threonine + 10 L-tyrosine + 29 L-leucine + 31 L-lysine + 8 L-phenylalanine + 13 L-valine in the cytoplasm. r_YKR060W_subunit_degradation, no gene assigned.
- 447 H2O + 447 ATP + YKR081C_subunit -> 447 H+ + 447 phosphate + 24 L-glutamate + 17 L-methionine + 14 L-alanine + 15 L-glutamine + 447 ADP + 29 L-aspartate + 21 L-glycine + 17 L-arginine + 12 L-asparagine + 19 L-serine + 2 L-cysteine + 7 L-histidine + 17 L-isoleucine + 15 L-proline + 16 L-threonine + 8 L-tyrosine + 30 L-leucine + 43 L-lysine + 21 L-phenylalanine + 18 L-valine in the cytoplasm. r_YKR081C_subunit_degradation, no gene assigned.
- 166 H2O + 166 ATP + YKR094C_subunit -> 166 H+ + 166 phosphate + 6 L-glutamate + 2 L-methionine + 5 L-alanine + 7 L-glutamine + 166 ADP + 7 L-aspartate + 7 L-glycine + 10 L-arginine + 5 L-asparagine + 8 L-serine + 5 L-cysteine + 2 L-histidine + 9 L-isoleucine + 6 L-proline + 9 L-threonine + 3 L-tyrosine + 14 L-leucine + 17 L-lysine + 2 L-phenylalanine + 5 L-valine in the cytoplasm. r_YKR094C_subunit_degradation, no gene assigned.
- 977 H2O + 977 ATP + YLL008W_subunit -> 977 H+ + 977 phosphate + 84 L-glutamate + 21 L-methionine + 48 L-alanine + 25 L-glutamine + 977 ADP + 57 L-aspartate + 46 L-glycine + 47 L-arginine + 35 L-asparagine + 52 L-serine + L-cysteine + 8 L-histidine + 46 L-isoleucine + 23 L-proline + 34 L-threonine + 3 L-tryptophan + 9 L-tyrosine + 62 L-leucine + 81 L-lysine + 24 L-phenylalanine + 47 L-valine in the cytoplasm. r_YLL008W_subunit_degradation, no gene assigned.
- 635 H2O + 635 ATP + YLL011W_subunit -> 635 H+ + 635 phosphate + 30 L-glutamate + 14 L-methionine + 23 L-alanine + 15 L-glutamine + 635 ADP + 37 L-aspartate + 23 L-glycine + 38 L-arginine + 32 L-asparagine + 43 L-serine + 3 L-cysteine + 16 L-histidine + 27 L-isoleucine + 14 L-proline + 30 L-threonine + 7 L-tryptophan + 20 L-tyrosine + 26 L-leucine + 46 L-lysine + 17 L-phenylalanine + 29 L-valine in the cytoplasm. r_YLL011W_subunit_degradation, no gene assigned.
- 1088 H2O + 1088 ATP + YLL034C_subunit -> 1088 H+ + 1088 phosphate + 80 L-glutamate + 23 L-methionine + 51 L-alanine + 20 L-glutamine + 1088 ADP + 56 L-aspartate + 49 L-glycine + 50 L-arginine + 36 L-asparagine + 71 L-serine + 9 L-cysteine + 4 L-histidine + 54 L-isoleucine + 41 L-proline + 46 L-threonine + 3 L-tryptophan + 9 L-tyrosine + 87 L-leucine + 69 L-lysine + 30 L-phenylalanine + 50 L-valine in the cytoplasm. r_YLL034C_subunit_degradation, no gene assigned.
- 861 H2O + 861 ATP + YLR002C_subunit -> 861 H+ + 861 phosphate + 69 L-glutamate + 16 L-methionine + 40 L-alanine + 19 L-glutamine + 861 ADP + 39 L-aspartate + 21 L-glycine + 36 L-arginine + 42 L-asparagine + 57 L-serine + 8 L-cysteine + 9 L-histidine + 42 L-isoleucine + 25 L-proline + 33 L-threonine + 2 L-tryptophan + 16 L-tyrosine + 71 L-leucine + 62 L-lysine + 24 L-phenylalanine + 33 L-valine in the cytoplasm. r_YLR002C_subunit_degradation, no gene assigned.
- 349 H2O + 349 ATP + YLR059C_subunit -> 349 H+ + 349 phosphate + 20 L-glutamate + 10 L-methionine + 17 L-alanine + 13 L-glutamine + 349 ADP + 14 L-aspartate + 10 L-glycine + 17 L-arginine + 11 L-asparagine + 22 L-serine + 4 L-cysteine + 10 L-histidine + 18 L-isoleucine + 15 L-proline + 12 L-threonine + 4 L-tryptophan + 10 L-tyrosine + 23 L-leucine + 15 L-lysine + 7 L-phenylalanine + 18 L-valine in the cytoplasm. r_YLR059C_subunit_degradation, no gene assigned.
- 196 H2O + 196 ATP + YLR068W_subunit -> 196 H+ + 196 phosphate + 17 L-glutamate + 4 L-methionine + 6 L-alanine + 10 L-glutamine + 196 ADP + 8 L-aspartate + 5 L-glycine + 17 L-arginine + 4 L-asparagine + 4 L-serine + 8 L-isoleucine + 4 L-proline + 11 L-threonine + 4 L-tyrosine + 10 L-leucine + 33 L-lysine + 2 L-phenylalanine + 5 L-valine in the cytoplasm. r_YLR068W_subunit_degradation, no gene assigned.
- 6383 H2O + 6383 ATP + YLR106C_subunit -> 6383 H+ + 6383 phosphate + 435 L-glutamate + 97 L-methionine + 263 L-alanine + 179 L-glutamine + 6383 ADP + 362 L-aspartate + 210 L-glycine + 195 L-arginine + 288 L-asparagine + 400 L-serine + 39 L-cysteine + 79 L-histidine + 343 L-isoleucine + 157 L-proline + 263 L-threonine + 53 L-tryptophan + 137 L-tyrosine + 565 L-leucine + 369 L-lysine + 226 L-phenylalanine + 251 L-valine in the cytoplasm. r_YLR106C_subunit_degradation, no gene assigned.
- 1225 H2O + 1225 ATP + YLR129W_subunit -> 1225 H+ + 1225 phosphate + 68 L-glutamate + 16 L-methionine + 53 L-alanine + 33 L-glutamine + 1225 ADP + 68 L-aspartate + 58 L-glycine + 30 L-arginine + 35 L-asparagine + 79 L-serine + 13 L-cysteine + 24 L-histidine + 65 L-isoleucine + 21 L-proline + 59 L-threonine + 19 L-tryptophan + 22 L-tyrosine + 105 L-leucine + 85 L-lysine + 41 L-phenylalanine + 50 L-valine in the cytoplasm. r_YLR129W_subunit_degradation, no gene assigned.
- 197 H2O + 197 ATP + YLR167W_subunit -> 197 H+ + 197 phosphate + 7 L-glutamate + 2 L-methionine + 6 L-alanine + 6 L-glutamine + 197 ADP + 8 L-aspartate + 11 L-glycine + 8 L-arginine + 5 L-asparagine + 8 L-serine + 4 L-cysteine + 5 L-histidine + 8 L-isoleucine + 4 L-proline + 11 L-threonine + 6 L-tyrosine + 14 L-leucine + 25 L-lysine + 3 L-phenylalanine + 12 L-valine in the cytoplasm. r_YLR167W_subunit_degradation, no gene assigned.
- 627 H2O + 627 ATP + YLR175W_subunit -> 627 H+ + 627 phosphate + 48 L-glutamate + 11 L-methionine + 27 L-alanine + 13 L-glutamine + 627 ADP + 31 L-aspartate + 29 L-glycine + 27 L-arginine + 14 L-asparagine + 36 L-serine + 9 L-cysteine + 8 L-histidine + 23 L-isoleucine + 17 L-proline + 22 L-threonine + 6 L-tryptophan + 14 L-tyrosine + 44 L-leucine + 65 L-lysine + 5 L-phenylalanine + 35 L-valine in the cytoplasm. r_YLR175W_subunit_degradation, no gene assigned.
- 327 H2O + 327 ATP + YLR186W_subunit -> 327 H+ + 327 phosphate + 11 L-glutamate + 7 L-methionine + 16 L-alanine + 8 L-glutamine + 327 ADP + 20 L-aspartate + 14 L-glycine + 13 L-arginine + 9 L-asparagine + 19 L-serine + 6 L-cysteine + 6 L-histidine + 17 L-isoleucine + 13 L-proline + 11 L-threonine + L-tryptophan + 5 L-tyrosine + 28 L-leucine + 22 L-lysine + 6 L-phenylalanine + 21 L-valine in the cytoplasm. r_YLR186W_subunit_degradation, no gene assigned.
- 655 H2O + 655 ATP + YLR197W_subunit -> 655 H+ + 655 phosphate + 46 L-glutamate + 8 L-methionine + 44 L-alanine + 19 L-glutamine + 655 ADP + 33 L-aspartate + 25 L-glycine + 18 L-arginine + 25 L-asparagine + 37 L-serine + 4 L-cysteine + 8 L-histidine + 29 L-isoleucine + 13 L-proline + 14 L-threonine + 2 L-tryptophan + 15 L-tyrosine + 53 L-leucine + 71 L-lysine + 18 L-phenylalanine + 23 L-valine in the cytoplasm. r_YLR197W_subunit_degradation, no gene assigned.
- 286 H2O + 286 ATP + YLR221C_subunit -> 286 H+ + 286 phosphate + 29 L-glutamate + 5 L-methionine + 13 L-alanine + 4 L-glutamine + 286 ADP + 19 L-aspartate + 11 L-glycine + 9 L-arginine + 17 L-asparagine + 24 L-serine + 2 L-histidine + 16 L-isoleucine + 5 L-proline + 6 L-threonine + 3 L-tyrosine + 18 L-leucine + 25 L-lysine + 6 L-phenylalanine + 9 L-valine in the cytoplasm. r_YLR221C_subunit_degradation, no gene assigned.
- 1062 H2O + 1062 ATP + YLR222C_subunit -> 1062 H+ + 1062 phosphate + 49 L-glutamate + 18 L-methionine + 49 L-alanine + 31 L-glutamine + 1062 ADP + 60 L-aspartate + 49 L-glycine + 24 L-arginine + 44 L-asparagine + 66 L-serine + 13 L-cysteine + 19 L-histidine + 72 L-isoleucine + 24 L-proline + 51 L-threonine + 14 L-tryptophan + 21 L-tyrosine + 90 L-leucine + 58 L-lysine + 21 L-phenylalanine + 45 L-valine in the cytoplasm. r_YLR222C_subunit_degradation, no gene assigned.
- 772 H2O + 772 ATP + YLR276C_subunit -> 772 H+ + 772 phosphate + 45 L-glutamate + 8 L-methionine + 27 L-alanine + 32 L-glutamine + 772 ADP + 34 L-aspartate + 29 L-glycine + 26 L-arginine + 31 L-asparagine + 33 L-serine + 5 L-cysteine + 13 L-histidine + 38 L-isoleucine + 22 L-proline + 28 L-threonine + 20 L-tyrosine + 69 L-leucine + 70 L-lysine + 25 L-phenylalanine + 40 L-valine in the cytoplasm. r_YLR276C_subunit_degradation, no gene assigned.
- 1168 H2O + 1168 ATP + YLR336C_subunit -> 1168 H+ + 1168 phosphate + 75 L-glutamate + 20 L-methionine + 50 L-alanine + 24 L-glutamine + 1168 ADP + 77 L-aspartate + 42 L-glycine + 49 L-arginine + 58 L-asparagine + 95 L-serine + 5 L-cysteine + 12 L-histidine + 66 L-isoleucine + 19 L-proline + 27 L-threonine + 9 L-tryptophan + 27 L-tyrosine + 90 L-leucine + 90 L-lysine + 37 L-phenylalanine + 28 L-valine in the cytoplasm. r_YLR336C_subunit_degradation, no gene assigned.
- 1220 H2O + 1220 ATP + YLR409C_subunit -> 1220 H+ + 1220 phosphate + 51 L-glutamate + 18 L-methionine + 53 L-alanine + 31 L-glutamine + 1220 ADP + 61 L-aspartate + 67 L-glycine + 50 L-arginine + 43 L-asparagine + 90 L-serine + 8 L-cysteine + 24 L-histidine + 64 L-isoleucine + 28 L-proline + 63 L-threonine + 10 L-tryptophan + 23 L-tyrosine + 82 L-leucine + 63 L-lysine + 50 L-phenylalanine + 61 L-valine in the cytoplasm. r_YLR409C_subunit_degradation, no gene assigned.
- 2900 H2O + 2900 ATP + YLR430W_subunit -> 2900 H+ + 2900 phosphate + 138 L-glutamate + 43 L-methionine + 134 L-alanine + 84 L-glutamine + 2900 ADP + 133 L-aspartate + 87 L-glycine + 110 L-arginine + 145 L-asparagine + 210 L-serine + 31 L-cysteine + 42 L-histidine + 146 L-isoleucine + 108 L-proline + 110 L-threonine + 19 L-tryptophan + 63 L-tyrosine + 211 L-leucine + 188 L-lysine + 102 L-phenylalanine + 128 L-valine in the cytoplasm. r_YLR430W_subunit_degradation, no gene assigned.
- 509 H2O + 509 ATP + YLR449W_subunit -> 509 H+ + 509 phosphate + 54 L-glutamate + 7 L-methionine + 19 L-alanine + 10 L-glutamine + 509 ADP + 40 L-aspartate + 26 L-glycine + 12 L-arginine + 15 L-asparagine + 30 L-serine + L-cysteine + 3 L-histidine + 19 L-isoleucine + 22 L-proline + 18 L-threonine + L-tryptophan + 12 L-tyrosine + 24 L-leucine + 47 L-lysine + 9 L-phenylalanine + 24 L-valine in the cytoplasm. r_YLR449W_subunit_degradation, no gene assigned.
- 534 H2O + 534 ATP + YML074C_subunit -> 534 H+ + 534 phosphate + 73 L-glutamate + 9 L-methionine + 18 L-alanine + 12 L-glutamine + 534 ADP + 45 L-aspartate + 28 L-glycine + 12 L-arginine + 10 L-asparagine + 22 L-serine + 3 L-histidine + 24 L-isoleucine + 24 L-proline + 17 L-threonine + L-tryptophan + 10 L-tyrosine + 22 L-leucine + 48 L-lysine + 11 L-phenylalanine + 23 L-valine in the cytoplasm. r_YML074C_subunit_degradation, no gene assigned.
- 1168 H2O + 1168 ATP + YML093W_subunit -> 1168 H+ + 1168 phosphate + 113 L-glutamate + 27 L-methionine + 53 L-alanine + 40 L-glutamine + 1168 ADP + 89 L-aspartate + 38 L-glycine + 56 L-arginine + 63 L-asparagine + 74 L-serine + 11 L-histidine + 38 L-isoleucine + 25 L-proline + 39 L-threonine + 7 L-tryptophan + 12 L-tyrosine + 59 L-leucine + 99 L-lysine + 18 L-phenylalanine + 39 L-valine in the cytoplasm. r_YML093W_subunit_degradation, no gene assigned.
- 1049 H2O + 1049 ATP + YMR049C_subunit -> 1049 H+ + 1049 phosphate + 74 L-glutamate + 14 L-methionine + 43 L-alanine + 19 L-glutamine + 1049 ADP + 72 L-aspartate + 41 L-glycine + 38 L-arginine + 41 L-asparagine + 64 L-serine + 5 L-cysteine + 19 L-histidine + 53 L-isoleucine + 48 L-proline + 40 L-threonine + 14 L-tryptophan + 27 L-tyrosine + 67 L-leucine + 69 L-lysine + 19 L-phenylalanine + 41 L-valine in the cytoplasm. r_YMR049C_subunit_degradation, no gene assigned.
- 666 H2O + 666 ATP + YMR093W_subunit -> 666 H+ + 666 phosphate + 24 L-glutamate + 9 L-methionine + 35 L-alanine + 24 L-glutamine + 666 ADP + 27 L-aspartate + 24 L-glycine + 33 L-arginine + 27 L-asparagine + 52 L-serine + 5 L-cysteine + 15 L-histidine + 24 L-isoleucine + 22 L-proline + 35 L-threonine + 7 L-tryptophan + 15 L-tyrosine + 47 L-leucine + 31 L-lysine + 20 L-phenylalanine + 38 L-valine in the cytoplasm. r_YMR093W_subunit_degradation, no gene assigned.
- 1647 H2O + 1647 ATP + YMR128W_subunit -> 1647 H+ + 1647 phosphate + 128 L-glutamate + 34 L-methionine + 58 L-alanine + 47 L-glutamine + 1647 ADP + 81 L-aspartate + 69 L-glycine + 69 L-arginine + 60 L-asparagine + 87 L-serine + 10 L-cysteine + 25 L-histidine + 81 L-isoleucine + 64 L-proline + 66 L-threonine + 6 L-tryptophan + 35 L-tyrosine + 98 L-leucine + 123 L-lysine + 56 L-phenylalanine + 71 L-valine in the cytoplasm. r_YMR128W_subunit_degradation, no gene assigned.
- 2247 H2O + 2247 ATP + YMR229C_subunit -> 2247 H+ + 2247 phosphate + 144 L-glutamate + 13 L-methionine + 97 L-alanine + 43 L-glutamine + 2247 ADP + 128 L-aspartate + 88 L-glycine + 66 L-arginine + 83 L-asparagine + 162 L-serine + 12 L-cysteine + 31 L-histidine + 131 L-isoleucine + 50 L-proline + 98 L-threonine + 11 L-tryptophan + 34 L-tyrosine + 159 L-leucine + 181 L-lysine + 69 L-phenylalanine + 130 L-valine in the cytoplasm. r_YMR229C_subunit_degradation, no gene assigned.
- 656 H2O + 656 ATP + YMR290C_subunit -> 656 H+ + 656 phosphate + 33 L-glutamate + 10 L-methionine + 34 L-alanine + 22 L-glutamine + 656 ADP + 24 L-aspartate + 31 L-glycine + 28 L-arginine + 23 L-asparagine + 29 L-serine + 5 L-cysteine + 8 L-histidine + 34 L-isoleucine + 26 L-proline + 35 L-threonine + L-tryptophan + 14 L-tyrosine + 53 L-leucine + 45 L-lysine + 24 L-phenylalanine + 27 L-valine in the cytoplasm. r_YMR290C_subunit_degradation, no gene assigned.
- 418 H2O + 418 ATP + YNL002C_subunit -> 418 H+ + 418 phosphate + 34 L-glutamate + 3 L-methionine + 21 L-alanine + 10 L-glutamine + 418 ADP + 13 L-aspartate + 14 L-glycine + 25 L-arginine + 21 L-asparagine + 22 L-serine + 2 L-cysteine + 4 L-histidine + 29 L-isoleucine + 10 L-proline + 16 L-threonine + 4 L-tyrosine + 30 L-leucine + 33 L-lysine + 11 L-phenylalanine + 21 L-valine in the cytoplasm. r_YNL002C_subunit_degradation, no gene assigned.
- 803 H2O + 803 ATP + YNL061W_subunit -> 803 H+ + 803 phosphate + 73 L-glutamate + 12 L-methionine + 52 L-alanine + 19 L-glutamine + 803 ADP + 49 L-aspartate + 31 L-glycine + 33 L-arginine + 28 L-asparagine + 35 L-serine + 7 L-cysteine + 10 L-histidine + 31 L-isoleucine + 27 L-proline + 31 L-threonine + L-tryptophan + 16 L-tyrosine + 48 L-leucine + 57 L-lysine + 26 L-phenylalanine + 33 L-valine in the cytoplasm. r_YNL061W_subunit_degradation, no gene assigned.
- 377 H2O + 377 ATP + YNL075W_subunit -> 377 H+ + 377 phosphate + 21 L-glutamate + 6 L-methionine + 19 L-alanine + 17 L-glutamine + 377 ADP + 19 L-aspartate + 13 L-glycine + 27 L-arginine + 13 L-asparagine + 15 L-serine + 2 L-cysteine + 9 L-histidine + 15 L-isoleucine + 12 L-proline + 15 L-threonine + L-tryptophan + 7 L-tyrosine + 29 L-leucine + 18 L-lysine + 13 L-phenylalanine + 20 L-valine in the cytoplasm. r_YNL075W_subunit_degradation, no gene assigned.
- 721 H2O + 721 ATP + YNL182C_subunit -> 721 H+ + 721 phosphate + 34 L-glutamate + 8 L-methionine + 25 L-alanine + 31 L-glutamine + 721 ADP + 31 L-aspartate + 33 L-glycine + 15 L-arginine + 42 L-asparagine + 48 L-serine + 10 L-cysteine + 12 L-histidine + 41 L-isoleucine + 17 L-proline + 36 L-threonine + 3 L-tryptophan + 18 L-tyrosine + 62 L-leucine + 37 L-lysine + 17 L-phenylalanine + 36 L-valine in the cytoplasm. r_YNL182C_subunit_degradation, no gene assigned.
- 767 H2O + 767 ATP + YNL227C_subunit -> 767 H+ + 767 phosphate + 64 L-glutamate + 8 L-methionine + 33 L-alanine + 19 L-glutamine + 767 ADP + 51 L-aspartate + 18 L-glycine + 24 L-arginine + 40 L-asparagine + 42 L-serine + 6 L-cysteine + 10 L-histidine + 24 L-isoleucine + 11 L-proline + 33 L-threonine + 6 L-tryptophan + 24 L-tyrosine + 45 L-leucine + 83 L-lysine + 23 L-phenylalanine + 27 L-valine in the cytoplasm. r_YNL227C_subunit_degradation, no gene assigned.
- 817 H2O + 817 ATP + YNR038W_subunit -> 817 H+ + 817 phosphate + 41 L-glutamate + 10 L-methionine + 33 L-alanine + 29 L-glutamine + 817 ADP + 34 L-aspartate + 22 L-glycine + 22 L-arginine + 49 L-asparagine + 68 L-serine + 5 L-cysteine + 11 L-histidine + 49 L-isoleucine + 27 L-proline + 43 L-threonine + 2 L-tryptophan + 16 L-tyrosine + 75 L-leucine + 45 L-lysine + 22 L-phenylalanine + 27 L-valine in the cytoplasm. r_YNR038W_subunit_degradation, no gene assigned.
- 631 H2O + 631 ATP + YNR053C_subunit -> 631 H+ + 631 phosphate + 38 L-glutamate + 7 L-methionine + 27 L-alanine + 20 L-glutamine + 631 ADP + 28 L-aspartate + 31 L-glycine + 34 L-arginine + 18 L-asparagine + 31 L-serine + 5 L-cysteine + 10 L-histidine + 30 L-isoleucine + 23 L-proline + 26 L-threonine + 8 L-tryptophan + 12 L-tyrosine + 40 L-leucine + 53 L-lysine + 16 L-phenylalanine + 30 L-valine in the cytoplasm. r_YNR053C_subunit_degradation, no gene assigned.
- 410 H2O + 410 ATP + YNR054C_subunit -> 410 H+ + 410 phosphate + 37 L-glutamate + 6 L-methionine + 16 L-alanine + 18 L-glutamine + 410 ADP + 23 L-aspartate + 16 L-glycine + 17 L-arginine + 18 L-asparagine + 26 L-serine + L-cysteine + 5 L-histidine + 18 L-isoleucine + 7 L-proline + 12 L-threonine + 2 L-tryptophan + 6 L-tyrosine + 20 L-leucine + 44 L-lysine + 11 L-phenylalanine + 14 L-valine in the cytoplasm. r_YNR054C_subunit_degradation, no gene assigned.
- 477 H2O + 477 ATP + YOL010W_subunit -> 477 H+ + 477 phosphate + 24 L-glutamate + 9 L-methionine + 22 L-alanine + 9 L-glutamine + 477 ADP + 15 L-aspartate + 33 L-glycine + 16 L-arginine + 13 L-asparagine + 31 L-serine + 4 L-cysteine + 5 L-histidine + 40 L-isoleucine + 18 L-proline + 19 L-threonine + 4 L-tryptophan + 9 L-tyrosine + 29 L-leucine + 29 L-lysine + 13 L-phenylalanine + 26 L-valine in the cytoplasm. r_YOL010W_subunit_degradation, no gene assigned.
- 596 H2O + 596 ATP + YOL041C_subunit -> 596 H+ + 596 phosphate + 47 L-glutamate + 5 L-methionine + 35 L-alanine + 13 L-glutamine + 596 ADP + 29 L-aspartate + 20 L-glycine + 27 L-arginine + 21 L-asparagine + 38 L-serine + 4 L-cysteine + 7 L-histidine + 24 L-isoleucine + 13 L-proline + 27 L-threonine + L-tryptophan + 7 L-tyrosine + 28 L-leucine + 70 L-lysine + 18 L-phenylalanine + 26 L-valine in the cytoplasm. r_YOL041C_subunit_degradation, no gene assigned.
- 378 H2O + 378 ATP + YOL077C_subunit -> 378 H+ + 378 phosphate + 22 L-glutamate + 6 L-methionine + 15 L-alanine + 14 L-glutamine + 378 ADP + 14 L-aspartate + 13 L-glycine + 16 L-arginine + 19 L-asparagine + 23 L-serine + 2 L-cysteine + 9 L-histidine + 18 L-isoleucine + 14 L-proline + 8 L-threonine + 2 L-tryptophan + 10 L-tyrosine + 28 L-leucine + 29 L-lysine + 13 L-phenylalanine + 17 L-valine in the cytoplasm. r_YOL077C_subunit_degradation, no gene assigned.
- 629 H2O + 629 ATP + YOL144W_subunit -> 629 H+ + 629 phosphate + 51 L-glutamate + 11 L-methionine + 18 L-alanine + 19 L-glutamine + 629 ADP + 41 L-aspartate + 20 L-glycine + 26 L-arginine + 43 L-asparagine + 27 L-serine + 4 L-cysteine + 11 L-histidine + 18 L-isoleucine + 14 L-proline + 20 L-threonine + 9 L-tryptophan + 9 L-tyrosine + 36 L-leucine + 55 L-lysine + 27 L-phenylalanine + 26 L-valine in the cytoplasm. r_YOL144W_subunit_degradation, no gene assigned.
- 330 H2O + 330 ATP + YOR004W_subunit -> 330 H+ + 330 phosphate + 15 L-glutamate + 5 L-methionine + 14 L-alanine + 12 L-glutamine + 330 ADP + 11 L-aspartate + 10 L-glycine + 19 L-arginine + 17 L-asparagine + 22 L-serine + 5 L-cysteine + 5 L-histidine + 10 L-isoleucine + 13 L-proline + 13 L-threonine + 6 L-tyrosine + 20 L-leucine + 34 L-lysine + 5 L-phenylalanine + 19 L-valine in the cytoplasm. r_YOR004W_subunit_degradation, no gene assigned.
- 1307 H2O + 1307 ATP + YOR048C_subunit -> 1307 H+ + 1307 phosphate + 77 L-glutamate + 27 L-methionine + 58 L-alanine + 40 L-glutamine + 1307 ADP + 60 L-aspartate + 51 L-glycine + 60 L-arginine + 83 L-asparagine + 63 L-serine + 10 L-cysteine + 21 L-histidine + 55 L-isoleucine + 55 L-proline + 39 L-threonine + 14 L-tryptophan + 42 L-tyrosine + 83 L-leucine + 70 L-lysine + 44 L-phenylalanine + 55 L-valine in the cytoplasm. r_YOR048C_subunit_degradation, no gene assigned.
- 278 H2O + 278 ATP + YOR078W_subunit -> 278 H+ + 278 phosphate + 24 L-glutamate + 2 L-methionine + 12 L-alanine + 13 L-glutamine + 278 ADP + 20 L-aspartate + 6 L-glycine + 14 L-arginine + 8 L-asparagine + 26 L-serine + 4 L-histidine + 8 L-isoleucine + 4 L-proline + 11 L-threonine + L-tryptophan + 2 L-tyrosine + 17 L-leucine + 28 L-lysine + 3 L-phenylalanine + 12 L-valine in the cytoplasm. r_YOR078W_subunit_degradation, no gene assigned.
- 923 H2O + 923 ATP + YOR206W_subunit -> 923 H+ + 923 phosphate + 70 L-glutamate + 17 L-methionine + 39 L-alanine + 32 L-glutamine + 923 ADP + 33 L-aspartate + 24 L-glycine + 32 L-arginine + 38 L-asparagine + 60 L-serine + 5 L-cysteine + 9 L-histidine + 43 L-isoleucine + 23 L-proline + 42 L-threonine + 5 L-tryptophan + 21 L-tyrosine + 72 L-leucine + 77 L-lysine + 32 L-phenylalanine + 37 L-valine in the cytoplasm. r_YOR206W_subunit_degradation, no gene assigned.
- 598 H2O + 598 ATP + YOR272W_subunit -> 598 H+ + 598 phosphate + 22 L-glutamate + 6 L-methionine + 21 L-alanine + 17 L-glutamine + 598 ADP + 37 L-aspartate + 26 L-glycine + 23 L-arginine + 23 L-asparagine + 51 L-serine + 4 L-cysteine + 12 L-histidine + 32 L-isoleucine + 15 L-proline + 34 L-threonine + 7 L-tryptophan + 14 L-tyrosine + 41 L-leucine + 33 L-lysine + 10 L-phenylalanine + 33 L-valine in the cytoplasm. r_YOR272W_subunit_degradation, no gene assigned.
- 390 H2O + 390 ATP + YOR287C_subunit -> 390 H+ + 390 phosphate + 40 L-glutamate + 9 L-methionine + 6 L-alanine + 14 L-glutamine + 390 ADP + 27 L-aspartate + 8 L-glycine + 24 L-arginine + 14 L-asparagine + 24 L-serine + 7 L-histidine + 12 L-isoleucine + 8 L-proline + 9 L-threonine + L-tryptophan + 8 L-tyrosine + 21 L-leucine + 46 L-lysine + 13 L-phenylalanine + 10 L-valine in the cytoplasm. r_YOR287C_subunit_degradation, no gene assigned.
- 263 H2O + 263 ATP + YOR294W_subunit -> 263 H+ + 263 phosphate + 14 L-glutamate + 7 L-methionine + 13 L-alanine + 7 L-glutamine + 263 ADP + 16 L-aspartate + 11 L-glycine + 11 L-arginine + 13 L-asparagine + 10 L-serine + 6 L-isoleucine + 12 L-proline + 12 L-threonine + 4 L-tryptophan + 4 L-tyrosine + 22 L-leucine + 27 L-lysine + 2 L-phenylalanine + 13 L-valine in the cytoplasm. r_YOR294W_subunit_degradation, no gene assigned.
- 664 H2O + 664 ATP + YOR310C_subunit -> 664 H+ + 664 phosphate + 52 L-glutamate + 10 L-methionine + 58 L-alanine + 10 L-glutamine + 664 ADP + 37 L-aspartate + 20 L-glycine + 21 L-arginine + 16 L-asparagine + 44 L-serine + L-cysteine + 6 L-histidine + 30 L-isoleucine + 8 L-proline + 22 L-threonine + 2 L-tryptophan + 14 L-tyrosine + 53 L-leucine + 77 L-lysine + 8 L-phenylalanine + 23 L-valine in the cytoplasm. r_YOR310C_subunit_degradation, no gene assigned.
- 890 H2O + 890 ATP + YPL043W_subunit -> 890 H+ + 890 phosphate + 65 L-glutamate + 17 L-methionine + 50 L-alanine + 16 L-glutamine + 890 ADP + 57 L-aspartate + 38 L-glycine + 50 L-arginine + 39 L-asparagine + 38 L-serine + 6 L-cysteine + 9 L-histidine + 28 L-isoleucine + 24 L-proline + 33 L-threonine + 3 L-tryptophan + 12 L-tyrosine + 41 L-leucine + 88 L-lysine + 24 L-phenylalanine + 48 L-valine in the cytoplasm. r_YPL043W_subunit_degradation, no gene assigned.
- 841 H2O + 841 ATP + YPL093W_subunit -> 841 H+ + 841 phosphate + 51 L-glutamate + 20 L-methionine + 44 L-alanine + 25 L-glutamine + 841 ADP + 47 L-aspartate + 30 L-glycine + 50 L-arginine + 34 L-asparagine + 37 L-serine + 7 L-cysteine + 13 L-histidine + 38 L-isoleucine + 24 L-proline + 26 L-threonine + 3 L-tryptophan + 19 L-tyrosine + 57 L-leucine + 58 L-lysine + 25 L-phenylalanine + 40 L-valine in the cytoplasm. r_YPL093W_subunit_degradation, no gene assigned.
- 1164 H2O + 1164 ATP + YPL126W_subunit -> 1164 H+ + 1164 phosphate + 38 L-glutamate + 15 L-methionine + 27 L-alanine + 45 L-glutamine + 1164 ADP + 58 L-aspartate + 43 L-glycine + 21 L-arginine + 85 L-asparagine + 94 L-serine + 6 L-cysteine + 24 L-histidine + 70 L-isoleucine + 23 L-proline + 59 L-threonine + 12 L-tryptophan + 24 L-tyrosine + 95 L-leucine + 60 L-lysine + 45 L-phenylalanine + 53 L-valine in the cytoplasm. r_YPL126W_subunit_degradation, no gene assigned.
- 591 H2O + 591 ATP + YPL146C_subunit -> 591 H+ + 591 phosphate + 58 L-glutamate + 5 L-methionine + 18 L-alanine + 15 L-glutamine + 591 ADP + 24 L-aspartate + 17 L-glycine + 20 L-arginine + 27 L-asparagine + 40 L-serine + L-cysteine + 12 L-histidine + 27 L-isoleucine + 12 L-proline + 22 L-threonine + 5 L-tryptophan + 9 L-tyrosine + 37 L-leucine + 80 L-lysine + 4 L-phenylalanine + 23 L-valine in the cytoplasm. r_YPL146C_subunit_degradation, no gene assigned.
- 1153 H2O + 1153 ATP + YPR112C_subunit -> 1153 H+ + 1153 phosphate + 93 L-glutamate + 18 L-methionine + 61 L-alanine + 37 L-glutamine + 1153 ADP + 64 L-aspartate + 45 L-glycine + 54 L-arginine + 52 L-asparagine + 61 L-serine + L-cysteine + 15 L-histidine + 38 L-isoleucine + 26 L-proline + 41 L-threonine + 3 L-tryptophan + 14 L-tyrosine + 72 L-leucine + 95 L-lysine + 45 L-phenylalanine + 53 L-valine in the cytoplasm. r_YPR112C_subunit_degradation, no gene assigned.
- 744 H2O + 744 ATP + YPR137W_subunit -> 744 H+ + 744 phosphate + 54 L-glutamate + 6 L-methionine + 32 L-alanine + 18 L-glutamine + 744 ADP + 42 L-aspartate + 38 L-glycine + 34 L-arginine + 27 L-asparagine + 47 L-serine + 6 L-cysteine + 8 L-histidine + 35 L-isoleucine + 19 L-proline + 29 L-threonine + 8 L-tryptophan + 18 L-tyrosine + 47 L-leucine + 51 L-lysine + 24 L-phenylalanine + 31 L-valine in the cytoplasm. r_YPR137W_subunit_degradation, no gene assigned.
- 325 H2O + 325 ATP + YPR143W_subunit -> 325 H+ + 325 phosphate + 36 L-glutamate + 4 L-methionine + 21 L-alanine + 6 L-glutamine + 325 ADP + 22 L-aspartate + 10 L-glycine + 12 L-arginine + 14 L-asparagine + 23 L-serine + 3 L-histidine + 13 L-isoleucine + 4 L-proline + 9 L-threonine + 2 L-tyrosine + 17 L-leucine + 41 L-lysine + 5 L-phenylalanine + 9 L-valine in the cytoplasm. r_YPR143W_subunit_degradation, no gene assigned.
- 717 H2O + 717 ATP + YPR144C_subunit -> 717 H+ + 717 phosphate + 39 L-glutamate + 13 L-methionine + 33 L-alanine + 19 L-glutamine + 717 ADP + 29 L-aspartate + 13 L-glycine + 15 L-arginine + 36 L-asparagine + 46 L-serine + 3 L-cysteine + 15 L-histidine + 34 L-isoleucine + 27 L-proline + 24 L-threonine + 7 L-tryptophan + 20 L-tyrosine + 75 L-leucine + 41 L-lysine + 37 L-phenylalanine + 27 L-valine in the cytoplasm. r_YPR144C_subunit_degradation, no gene assigned.
- dummyER -> dummyER_Kar2ATPcplx in the endoplasmic reticulum. dummyER_DSB_PDI_BIP_NEFS_complex Formation of folding complex with Kar2ATP and disulfide bond formation, no gene assigned.
- 0.0197254 H2O + dummyER_DSB_GPI_G2 -> 0.0197254 oleate + dummyER_DSB_GPI_G3 in the endoplasmic reticulum. dummyER_DSB_GPI_removal of the unsaturated acyl chain at the sn-2 position of diacylglycerol to form lyso-GPI_Per1p, no gene assigned.
- 0.0197254 hexacosanoyl-CoA + dummyER_DSB_GPI_G3 -> 0.0197254 H+ + 0.0197254 CoA + dummyER_DSB_GPI_G4 in the endoplasmic reticulum. dummyER_DSB_GPI_C26 saturated acyl chain is transferred to the sn-2 position_Gup1p, no gene assigned.
- dummyER_misfolding -> dummyER_subunit in the cytoplasm. dummyER_degradation_misfolding_c, no gene assigned.
- 0.192971 GDP-alpha-D-mannose + dummyER_DSB_GPI_G6_OG_M1_M8 -> 0.192971 GDP + dummyER_DSB_GPI_G6_OG_M1_M8_GNG_G1 in the Golgi. dummyER DSB GPI G6 OG M1 M8 GLNG Golgi N linked glycosylation I sec Och1p complex, no gene assigned.